Path2Models BMID000000141087: Alanine, aspartate and glutamate metabolism
Organism: Streptococcus salivarius (strain CCHSS3)
22 reactions and 35 genes.
The model assigns no subsystems; reactions are grouped by the KEGG pathway of their KEGG reaction, so a group may be only a fragment of its pathway. Arrows are two-way because the pipeline did not curate directions.

- H2O + L-glutamine zwitterion + 5-phosphoribosyl diphosphate ⇌ diphosphate(3-) + 5-phosphonato-D-ribosylaminium(1-) + L-glutamate in the intracellular. 5-phosphoribosylamine:diphosphate phospho-alpha-D-ribosyltransferase (glutamate-amidating) (EC 2.4.2.14), encoded by SALIVB_0044 or MetaCyc_GI6B_372_MONOMER or MetaCyc_GI6B_47_MONOMER.
- H2O + 2 ATP + L-glutamine zwitterion + bicarbonate ⇌ 2 H(+) + carbamoyl phosphate(2-) + 2 ADP + L-glutamate + phosphate in the intracellular. hydrogen-carbonate:L-glutamine amido-ligase (ADP-forming, carbamate-phosphorylating) (EC 6.3.5.5), encoded by SALIVB_1562 or SALIVB_1563 or MetaCyc_GI6B_1536_MONOMER or MetaCyc_GI6B_1537_MONOMER.
- H(+) + N-carbamoyl-L-aspartate(2-) + phosphate ⇌ carbamoyl phosphate(2-) + L-aspartate(1-) in the intracellular. carbamoyl-phosphate:L-aspartate carbamoyltransferase (EC 2.1.3.2), encoded by SALIVB_1565 or MetaCyc_GI6B_1538_MONOMER.
- H(+) + IMP(2-) + L-aspartate(1-) + GTP ⇌ 2 H(+) + GDP(2-) + N(6)-(1,2-dicarboxylatoethyl)-AMP(4-) + phosphate in the intracellular. IMP:L-aspartate ligase (GDP-forming) (EC 6.3.4.4), encoded by SALIVB_2067 or MetaCyc_GI6B_2031_MONOMER.
- AMP + fumarate(2-) ⇌ N(6)-(1,2-dicarboxylatoethyl)-AMP(4-) in the intracellular. N6-(1,2-dicarboxyethyl)AMP AMP-lyase (fumarate-forming) (EC 4.3.2.2), encoded by SALIVB_0062 or MetaCyc_GI6B_64_MONOMER.
- H(+) + diphosphate(3-) + AMP + L-asparagine zwitterion ⇌ NH4(+) + ATP + L-aspartate(1-) in the intracellular. L-aspartate:ammonia ligase (AMP-forming) (EC 6.3.1.1, 6.3.5.4), encoded by SALIVB_0381 or SALIVB_1843 or MetaCyc_GI6B_390_MONOMER.
- NH4(+) + L-aspartate(1-) ⇌ L-asparagine zwitterion + H2O in the intracellular. L-Asparagine amidohydrolase (EC 3.5.1.1, 3.5.1.38, 3.5.5.4), encoded by SALIVB_1843 or SALIVB_0381 or MetaCyc_GI6B_1811_MONOMER.
- H2O + ATP + L-glutamine zwitterion + L-aspartate(1-) ⇌ H(+) + diphosphate(3-) + AMP + L-asparagine zwitterion + L-glutamate in the intracellular. L-aspartate:L-glutamine amido-ligase (AMP-forming) (EC 6.3.5.4), encoded by SALIVB_0381 or SALIVB_1843.
- pyruvate + L-glutamate ⇌ 2-oxoglutarate + L-alanine zwitterion in the intracellular. L-Alanine:2-oxoglutarate aminotransferase (EC 2.6.1.2), encoded by SALIVB_1752 or SALIVB_1539.
- H2O + NADP(+) + L-glutamate ⇌ H(+) + NH4(+) + 2-oxoglutarate + NADPH in the intracellular. L-Glutamate:NADP+ oxidoreductase (deaminating) (EC 1.4.1.13, 1.4.1.2, 1.4.1.3, 1.4.1.4), encoded by SALIVB_0424 or MetaCyc_GI6B_433_MONOMER.
- H2O + NAD(+) + L-glutamate ⇌ H(+) + NADH(2-) + NH4(+) + 2-oxoglutarate in the intracellular. L-glutamate:NAD+ oxidoreductase (deaminating) (EC 1.4.1.2, 1.4.1.3, 1.4.1.4), encoded by SALIVB_0424.
- H(+) + NADH(2-) + 2-oxoglutarate + L-glutamine zwitterion ⇌ NAD(+) + 2 L-glutamate in the intracellular. L-glutamate:NAD+ oxidoreductase (transaminating) (EC 1.4.1.14), encoded by SALIVB_0424.
- H(+) + L-glutamine zwitterion + ADP + phosphate ⇌ NH4(+) + ATP + L-glutamate in the intracellular. L-Glutamate:ammonia ligase (ADP-forming) (EC 6.3.1.2), encoded by SALIVB_1911 or MetaCyc_GI6B_1874_MONOMER.
- L-glutamine zwitterion + beta-D-fructofuranose 6-phosphate(2-) ⇌ 2-ammonio-2-deoxy-D-glucopyranose 6-phosphate(1-) + L-glutamate in the intracellular. L-glutamine:D-fructose-6-phosphate isomerase (deaminating) (EC 2.6.1.16), encoded by SALIVB_0898 or SALIVB_1549 or MetaCyc_GI6B_894_MONOMER.
- H2O + L-glutamine zwitterion ⇌ NH4(+) + L-glutamate in the intracellular. L-Glutamine amidohydrolase (EC 1.4.1.13, 1.4.7.1, 3.5.1.2, 3.5.1.38, 4.3.3.6, 6.3.5.4, 6.3.5.5), encoded by SALIVB_1911 or MetaCyc_GI6B_655_MONOMER or MetaCyc_GI6B_1536_MONOMER or MetaCyc_GI6B_1537_MONOMER.
- H(+) + 2-oxoglutarate + L-glutamine zwitterion + NADPH ⇌ NADP(+) + 2 L-glutamate in the intracellular. L-Glutamate:NADP+ oxidoreductase (transaminating) (EC 1.4.1.13), encoded by SALIVB_0424.
- oxaloacetate + L-glutamate ⇌ 2-oxoglutarate + L-aspartate(1-) in the intracellular. L-Aspartate:2-oxoglutarate aminotransferase (EC 2.6.1.1), encoded by SALIVB_1752 or MetaCyc_GI6B_537_MONOMER or MetaCyc_GI6B_872_MONOMER or MetaCyc_GI6B_1810_MONOMER.
- H(+) + diphosphate(3-) + AMP + (N(omega)-L-arginino)succinate(1-) ⇌ L-citrulline zwitterion + ATP + L-aspartate(1-) in the intracellular. L-Citrulline:L-aspartate ligase (AMP-forming) (EC 6.3.4.5), encoded by SALIVB_1946 or MetaCyc_GI6B_1912_MONOMER.
- pyruvate + L-aspartate(1-) ⇌ L-alanine zwitterion + oxaloacetate in the intracellular. L-alanine:oxaloacetate aminotransferase (EC 2.6.1.12), encoded by SALIVB_1539 or SALIVB_1752.
- H2O + L-alanine zwitterion + NAD(+) ⇌ H(+) + NADH(2-) + NH4(+) + pyruvate in the intracellular. L-Alanine:NAD+ oxidoreductase (deaminating) (EC 1.4.1.1), encoded by SALIVB_1539 or SALIVB_1752 or MetaCyc_GI6B_1516_MONOMER.
- pyruvate + glycine ⇌ L-alanine zwitterion + glyoxylate in the intracellular. L-Alanine:glyoxylate aminotransferase (EC 2.6.1.44), encoded by SALIVB_1539 or SALIVB_1752.
- L-argininium(1+) + fumarate(2-) ⇌ (N(omega)-L-arginino)succinate(1-) in the intracellular. 2-(Nomega-L-arginino)succinate arginine-lyase (fumarate-forming) (EC 4.3.2.1), encoded by SALIVB_1945 or MetaCyc_GI6B_1911_MONOMER.